# Biosynthesis of secondary metabolites - Paremcibacter congregatus (part 1 of 3)
KEGG pathway ecog01110
Organism: Paremcibacter congregatus (Prokaryotes > Bacteria > Alphaproteobacteria > Paremcibacter)
Projected from a reference pathway through KEGG orthologs, so not all of it need apply to this organism.
Class: Pathway map

Valine/isoleucine biosynthesis, pyruvate => valine / 2-oxobutanoate => isoleucine (module M00019, complete in this genome):
(1) Pyruvate <=> (S)-2-Acetolactate. (S)-2-Acetolactate + CO2 <=> 2 Pyruvate (R00226, EC 2.2.1.6). Catalysed by acetolactate synthase I/II/III large subunit: FIV45_01660, FIV45_12500, FIV45_13680, FIV45_15015, FIV45_16065, FIV45_17130; acetolactate synthase I/III small subunit: ilvN (FIV45_01665).
(2) (S)-2-Acetolactate <=> 3-Hydroxy-3-methyl-2-oxobutanoic acid (R05071, EC 1.1.1.86). Catalysed by ketol-acid reductoisomerase: ilvC (FIV45_01670).
(3) 3-Hydroxy-3-methyl-2-oxobutanoic acid <=> (R)-2,3-Dihydroxy-3-methylbutanoate. (R)-2,3-Dihydroxy-3-methylbutanoate + NADP+ <=> 3-Hydroxy-3-methyl-2-oxobutanoic acid + NADPH + H+ (R04440, EC 1.1.1.86). Catalysed by ketol-acid reductoisomerase: ilvC.
* Alternative to steps 2-3: (S)-2-Acetolactate => (R)-2,3-Dihydroxy-3-methylbutanoate. (R)-2,3-Dihydroxy-3-methylbutanoate + NADP+ <=> (S)-2-Acetolactate + NADPH + H+ (R04439, EC 1.1.1.86). Catalysed by ketol-acid reductoisomerase: ilvC.
(4) (R)-2,3-Dihydroxy-3-methylbutanoate <=> 3-Methyl-2-oxobutanoic acid. (R)-2,3-Dihydroxy-3-methylbutanoate <=> 3-Methyl-2-oxobutanoic acid + H2O (R04441, EC 4.2.1.9). Catalysed by dihydroxy-acid dehydratase: ilvD (FIV45_12905).
(5) 3-Methyl-2-oxobutanoic acid <=> L-Valine. L-Valine + 2-Oxoglutarate <=> 3-Methyl-2-oxobutanoic acid + L-Glutamate (R01214, EC 2.6.1.42). Catalysed by branched-chain amino acid aminotransferase: FIV45_02630, FIV45_07975, FIV45_10210, FIV45_17465.
(6) New starting compound: 2-Oxobutanoate <=> (S)-2-Aceto-2-hydroxybutanoate. Pyruvate + 2-Oxobutanoate <=> (S)-2-Aceto-2-hydroxybutanoate + CO2 (R08648, EC 2.2.1.6). Catalysed by acetolactate synthase I/II/III large subunit: FIV45_01660, FIV45_12500, FIV45_13680, FIV45_15015, FIV45_16065, FIV45_17130; acetolactate synthase I/III small subunit: ilvN.
(7) (S)-2-Aceto-2-hydroxybutanoate <=> (R)-3-Hydroxy-3-methyl-2-oxopentanoate (R05069, EC 1.1.1.86). Catalysed by ketol-acid reductoisomerase: ilvC.
(8) (R)-3-Hydroxy-3-methyl-2-oxopentanoate <=> (R)-2,3-Dihydroxy-3-methylpentanoate. (R)-2,3-Dihydroxy-3-methylpentanoate + NADP+ <=> (R)-3-Hydroxy-3-methyl-2-oxopentanoate + NADPH + H+ (R05068, EC 1.1.1.86). Catalysed by ketol-acid reductoisomerase: ilvC.
(9) (R)-2,3-Dihydroxy-3-methylpentanoate <=> (S)-3-Methyl-2-oxopentanoic acid. (R)-2,3-Dihydroxy-3-methylpentanoate <=> (S)-3-Methyl-2-oxopentanoic acid + H2O (R05070, EC 4.2.1.9). Catalysed by dihydroxy-acid dehydratase: ilvD.
(10) (S)-3-Methyl-2-oxopentanoic acid <=> L-Isoleucine. L-Isoleucine + 2-Oxoglutarate <=> (S)-3-Methyl-2-oxopentanoic acid + L-Glutamate (R02199, EC 2.6.1.42). Catalysed by branched-chain amino acid aminotransferase: FIV45_02630, FIV45_07975, FIV45_10210, FIV45_17465.

Shikimate pathway, phosphoenolpyruvate + erythrose-4P => chorismate (module M00022, complete in this genome):
(1) Phosphoenolpyruvate + D-Erythrose 4-phosphate <=> 2-Dehydro-3-deoxy-D-arabino-heptonate 7-phosphate. Phosphoenolpyruvate + D-Erythrose 4-phosphate + H2O <=> 2-Dehydro-3-deoxy-D-arabino-heptonate 7-phosphate + Orthophosphate (R01826, EC 2.5.1.54). Catalysed by 3-deoxy-7-phosphoheptulonate synthase: FIV45_07015.
(2) 2-Dehydro-3-deoxy-D-arabino-heptonate 7-phosphate <=> 3-Dehydroquinate. 2-Dehydro-3-deoxy-D-arabino-heptonate 7-phosphate <=> 3-Dehydroquinate + Orthophosphate (R03083, EC 4.2.3.4). Catalysed by 3-dehydroquinate synthase: FIV45_17880.
(3) 3-Dehydroquinate <=> 3-Dehydroshikimate. 3-Dehydroquinate <=> 3-Dehydroshikimate + H2O (R03084, EC 4.2.1.10). Catalysed by 3-dehydroquinate dehydratase II: aroQ (FIV45_09395).
(4) 3-Dehydroshikimate <=> Shikimate. Shikimate + NADP+ <=> 3-Dehydroshikimate + NADPH + H+ (R02413, EC 1.1.1.25). Catalysed by shikimate dehydrogenase: FIV45_17930.
(5) Shikimate <=> Shikimate 3-phosphate. ATP + Shikimate <=> ADP + Shikimate 3-phosphate (R02412, EC 2.7.1.71). Catalysed by shikimate kinase: FIV45_17875.
(6) Shikimate 3-phosphate <=> 5-O-(1-Carboxyvinyl)-3-phosphoshikimate. Phosphoenolpyruvate + Shikimate 3-phosphate <=> Orthophosphate + 5-O-(1-Carboxyvinyl)-3-phosphoshikimate (R03460, EC 2.5.1.19). Catalysed by 3-phosphoshikimate 1-carboxyvinyltransferase: aroA (FIV45_01055).
(7) 5-O-(1-Carboxyvinyl)-3-phosphoshikimate <=> Chorismate. 5-O-(1-Carboxyvinyl)-3-phosphoshikimate <=> Chorismate + Orthophosphate (R01714, EC 4.2.3.5). Catalysed by chorismate synthase: aroC (FIV45_05785).

Tryptophan biosynthesis, chorismate => tryptophan (module M00023, complete in this genome):
(1) Chorismate <=> Anthranilate. Chorismate + Ammonia <=> Anthranilate + Pyruvate + H2O (R00985, EC 4.1.3.27). Catalysed by anthranilate synthase component I: FIV45_07295; anthranilate synthase component II: FIV45_10690. Alternatively: Chorismate + L-Glutamine <=> Anthranilate + Pyruvate + L-Glutamate (R00986, EC 4.1.3.27). Catalysed by anthranilate synthase component I: FIV45_07295; anthranilate synthase component II: FIV45_10690.
(2) Anthranilate <=> N-(5-Phospho-D-ribosyl)anthranilate. N-(5-Phospho-D-ribosyl)anthranilate + Diphosphate <=> Anthranilate + 5-Phospho-alpha-D-ribose 1-diphosphate (R01073, EC 2.4.2.18). Catalysed by anthranilate phosphoribosyltransferase: trpD (FIV45_10695).
(3) N-(5-Phospho-D-ribosyl)anthranilate <=> 1-(2-Carboxyphenylamino)-1-deoxy-D-ribulose 5-phosphate (R03509, EC 5.3.1.24). Catalysed by phosphoribosylanthranilate isomerase: FIV45_01025.
(4) 1-(2-Carboxyphenylamino)-1-deoxy-D-ribulose 5-phosphate <=> Indoleglycerol phosphate. 1-(2-Carboxyphenylamino)-1-deoxy-D-ribulose 5-phosphate <=> Indoleglycerol phosphate + CO2 + H2O (R03508, EC 4.1.1.48). Catalysed by indole-3-glycerol phosphate synthase: trpC (FIV45_10700).
(5) Indoleglycerol phosphate <=> L-Tryptophan. L-Serine + Indoleglycerol phosphate <=> L-Tryptophan + D-Glyceraldehyde 3-phosphate + H2O (R02722, EC 4.2.1.20). Catalysed by tryptophan synthase alpha chain: FIV45_01015; tryptophan synthase beta chain: trpB (FIV45_01020).

Threonine biosynthesis, aspartate => homoserine => threonine (module M00018, complete in this genome):
(1) L-Aspartate <=> 4-Phospho-L-aspartate. ATP + L-Aspartate <=> ADP + 4-Phospho-L-aspartate (R00480, EC 2.7.2.4). Catalysed by aspartate kinase: FIV45_16720, FIV45_17770.
(2) 4-Phospho-L-aspartate <=> L-Aspartate 4-semialdehyde. L-Aspartate 4-semialdehyde + Orthophosphate + NADP+ <=> 4-Phospho-L-aspartate + NADPH + H+ (R02291, EC 1.2.1.11). Catalysed by aspartate-semialdehyde dehydrogenase: FIV45_00300.
(3) L-Aspartate 4-semialdehyde <=> L-Homoserine. L-Homoserine + NAD+ <=> L-Aspartate 4-semialdehyde + NADH + H+ (R01773, EC 1.1.1.3). Catalysed by homoserine dehydrogenase: FIV45_05320. Alternatively: L-Homoserine + NADP+ <=> L-Aspartate 4-semialdehyde + NADPH + H+ (R01775, EC 1.1.1.3). Catalysed by homoserine dehydrogenase: FIV45_05320.
(4) L-Homoserine <=> O-Phospho-L-homoserine. ATP + L-Homoserine <=> ADP + O-Phospho-L-homoserine (R01771, EC 2.7.1.39). Catalysed by homoserine kinase type II: FIV45_13935.
(5) O-Phospho-L-homoserine <=> L-Threonine. O-Phospho-L-homoserine + H2O <=> L-Threonine + Orthophosphate (R01466, EC 4.2.3.1). Catalysed by threonine synthase: FIV45_04505.

Leucine biosynthesis, 2-oxoisovalerate => 2-oxoisocaproate (module M00432, complete in this genome):
(1) 3-Methyl-2-oxobutanoic acid + Acetyl-CoA <=> alpha-Isopropylmalate. alpha-Isopropylmalate + CoA <=> Acetyl-CoA + 3-Methyl-2-oxobutanoic acid + H2O (R01213, EC 2.3.3.13). Catalysed by 2-isopropylmalate synthase: FIV45_04760.
(2) alpha-Isopropylmalate <=> (2R,3S)-3-Isopropylmalate. alpha-Isopropylmalate <=> 2-Isopropylmaleate + H2O (R03968, EC 4.2.1.33). Catalysed by 3-isopropylmalate/(R)-2-methylmalate dehydratase large subunit: leuC (FIV45_00285); 3-isopropylmalate/(R)-2-methylmalate dehydratase small subunit: leuD (FIV45_00290). Then: (2R,3S)-3-Isopropylmalate <=> 2-Isopropylmaleate + H2O (R04001, EC 4.2.1.33). Catalysed by 3-isopropylmalate/(R)-2-methylmalate dehydratase large subunit: leuC; 3-isopropylmalate/(R)-2-methylmalate dehydratase small subunit: leuD.
(3) (2R,3S)-3-Isopropylmalate => 4-Methyl-2-oxopentanoate. (2R,3S)-3-Isopropylmalate + NAD+ <=> (2S)-2-Isopropyl-3-oxosuccinate + NADH + H+ (R04426, EC 1.1.1.85). Catalysed by 3-isopropylmalate dehydrogenase: leuB (FIV45_00295). Then: 4-Methyl-2-oxopentanoate + CO2 <=> (2S)-2-Isopropyl-3-oxosuccinate (R01652). Non-enzymatic.

Cysteine biosynthesis, serine => cysteine (module M00021, complete in this genome):
(1) L-Serine <=> O-Acetyl-L-serine. L-Serine + Acetyl-CoA <=> O-Acetyl-L-serine + CoA (R00586, EC 2.3.1.30). Catalysed by serine O-acetyltransferase: cysE (FIV45_08405).
(2) O-Acetyl-L-serine + Hydrogen sulfide <=> L-Cysteine. O-Acetyl-L-serine + Hydrogen sulfide <=> L-Cysteine + Acetate (R00897, EC 2.5.1.47). Catalysed by cysteine synthase: FIV45_13125, cysK (FIV45_18310).

Histidine biosynthesis, PRPP => histidine (module M00026, partly present):
(1) 5-Phospho-alpha-D-ribose 1-diphosphate <=> 1-(5-Phospho-D-ribosyl)-ATP. 1-(5-Phospho-D-ribosyl)-ATP + Diphosphate <=> ATP + 5-Phospho-alpha-D-ribose 1-diphosphate (R01071, EC 2.4.2.17). Catalysed by ATP phosphoribosyltransferase: FIV45_12720; ATP phosphoribosyltransferase regulatory subunit: FIV45_04735.
(2) 1-(5-Phospho-D-ribosyl)-ATP <=> Phosphoribosyl-AMP. 1-(5-Phospho-D-ribosyl)-ATP + H2O <=> Phosphoribosyl-AMP + Diphosphate (R04035, EC 3.6.1.31). Catalysed by phosphoribosyl-ATP pyrophosphohydrolase: FIV45_01155.
(3) Phosphoribosyl-AMP <=> 5-(5-Phospho-D-ribosylaminoformimino)-1-(5-phosphoribosyl)-imidazole-4-carboxamide. Phosphoribosyl-AMP + H2O <=> 5-(5-Phospho-D-ribosylaminoformimino)-1-(5-phosphoribosyl)-imidazole-4-carboxamide (R04037, EC 3.5.4.19). Catalysed by phosphoribosyl-AMP cyclohydrolase: hisI (FIV45_13155).
(4) 5-(5-Phospho-D-ribosylaminoformimino)-1-(5-phosphoribosyl)-imidazole-4-carboxamide <=> N-(5'-Phospho-D-1'-ribulosylformimino)-5-amino-1-(5''-phospho-D-ribosyl)-4-imidazolecarboxamide (R04640, EC 5.3.1.16). Catalysed by phosphoribosylformimino-5-aminoimidazole carboxamide ribotide isomerase: hisA (FIV45_01145).
(5) N-(5'-Phospho-D-1'-ribulosylformimino)-5-amino-1-(5''-phospho-D-ribosyl)-4-imidazolecarboxamide <=> D-erythro-1-(Imidazol-4-yl)glycerol 3-phosphate. N-(5'-Phospho-D-1'-ribulosylformimino)-5-amino-1-(5''-phospho-D-ribosyl)-4-imidazolecarboxamide + L-Glutamine <=> D-erythro-1-(Imidazol-4-yl)glycerol 3-phosphate + 1-(5'-Phosphoribosyl)-5-amino-4-imidazolecarboxamide + L-Glutamate (R04558, EC 4.3.2.10). Catalysed by imidazole glycerol-phosphate synthase subunit HisF: hisF (FIV45_01150), hisF (FIV45_02190), hisF (FIV45_02385); imidazole glycerol-phosphate synthase subunit HisH: hisH (FIV45_01135), hisH (FIV45_02185), hisH (FIV45_02390).
(6) D-erythro-1-(Imidazol-4-yl)glycerol 3-phosphate <=> 3-(Imidazol-4-yl)-2-oxopropyl phosphate. D-erythro-1-(Imidazol-4-yl)glycerol 3-phosphate <=> 3-(Imidazol-4-yl)-2-oxopropyl phosphate + H2O (R03457, EC 4.2.1.19). Catalysed by imidazoleglycerol-phosphate dehydratase: hisB (FIV45_01130).
(7) 3-(Imidazol-4-yl)-2-oxopropyl phosphate <=> L-Histidinol phosphate. L-Histidinol phosphate + 2-Oxoglutarate <=> 3-(Imidazol-4-yl)-2-oxopropyl phosphate + L-Glutamate (R03243, EC 2.6.1.9). Catalysed by histidinol-phosphate aminotransferase: FIV45_04405, FIV45_15545, FIV45_17135.
(8) L-Histidinol phosphate <=> L-Histidinol. Reaction R03013. No gene is listed for this step.
(9) L-Histidinol <=> L-Histidinal. L-Histidinol + NAD+ <=> L-Histidinal + NADH + H+ (R03012, EC 1.1.1.23). Catalysed by histidinol dehydrogenase: hisD (FIV45_12725).
(10) L-Histidinal <=> L-Histidine. L-Histidinal + H2O + NAD+ <=> L-Histidine + NADH + H+ (R01163, EC 1.1.1.23). Catalysed by histidinol dehydrogenase: hisD.

Heme biosynthesis, plants and bacteria, glutamate => heme (module M00121, partly present):
(1) L-Glutamate <=> L-Glutamyl-tRNA(Glu). tRNA(Glu) + L-Glutamate + ATP <=> L-Glutamyl-tRNA(Glu) + Diphosphate + AMP (R05578, EC 6.1.1.17). Catalysed by glutamyl-tRNA synthetase: FIV45_07025, FIV45_10725.
(2) L-Glutamyl-tRNA(Glu) <=> (S)-4-Amino-5-oxopentanoate. Reaction R04109. No gene is listed for this step.
(3) (S)-4-Amino-5-oxopentanoate <=> 5-Aminolevulinate. 5-Aminolevulinate <=> (S)-4-Amino-5-oxopentanoate (R02272, EC 5.4.3.8). Catalysed by glutamate-1-semialdehyde 2,1-aminomutase: FIV45_12490.
(4) 5-Aminolevulinate <=> Porphobilinogen. 2 5-Aminolevulinate <=> Porphobilinogen + 2 H2O (R00036, EC 4.2.1.24). Catalysed by porphobilinogen synthase: hemB (FIV45_09025).
(5) Porphobilinogen <=> Hydroxymethylbilane. 4 Porphobilinogen + H2O <=> Hydroxymethylbilane + 4 Ammonia (R00084, EC 2.5.1.61). Catalysed by hydroxymethylbilane synthase: hemC (FIV45_18150).
(6) Hydroxymethylbilane <=> Uroporphyrinogen III. Hydroxymethylbilane <=> Uroporphyrinogen III + H2O (R03165, EC 4.2.1.75). Catalysed by uroporphyrinogen-III synthase: FIV45_18145.
(7) Uroporphyrinogen III <=> Coproporphyrinogen III. Uroporphyrinogen III <=> Coproporphyrinogen III + 4 CO2 (R03197, EC 4.1.1.37). Catalysed by uroporphyrinogen decarboxylase: FIV45_17945.
(8) Coproporphyrinogen III <=> Protoporphyrinogen IX. Coproporphyrinogen III + Oxygen <=> Protoporphyrinogen IX + 2 CO2 + 2 H2O (R03220, EC 1.3.3.3). Catalysed by coproporphyrinogen III oxidase: hemF (FIV45_08805). Alternatively: Coproporphyrinogen III + 2 S-Adenosyl-L-methionine <=> Protoporphyrinogen IX + 2 CO2 + 2 L-Methionine + 2 5'-Deoxyadenosine (R06895, EC 1.3.98.3). Catalysed by oxygen-independent coproporphyrinogen III oxidase: hemN (FIV45_00685).
(9) Protoporphyrinogen IX => Protoporphyrin. Protoporphyrinogen IX + 3 Acceptor <=> Protoporphyrin + 3 Reduced acceptor (R12605, EC 1.3.99.-). Catalysed by protoporphyrinogen IX oxidase: hemJ (FIV45_17955).
(10) Protoporphyrin <=> Heme. Protoporphyrin + Fe2+ <=> Heme + 2 H+ (R00310, EC 4.98.1.1). Catalysed by protoporphyrin/coproporphyrin ferrochelatase: FIV45_06745, hemH (FIV45_17950).

Riboflavin biosynthesis, plants and bacteria, GTP => riboflavin/FMN/FAD (module M00125, partly present):
(1) GTP <=> 2,5-Diamino-6-(5-phospho-D-ribosylamino)pyrimidin-4(3H)-one. GTP + 4 H2O <=> Formate + 2,5-Diamino-6-(5-phospho-D-ribosylamino)pyrimidin-4(3H)-one + 2 Orthophosphate (R00425, EC 3.5.4.25). Catalysed by GTP cyclohydrolase II: ribA (FIV45_00385); 3,4-dihydroxy 2-butanone 4-phosphate synthase / GTP cyclohydrolase II: ribB (FIV45_08980).
(2) 2,5-Diamino-6-(5-phospho-D-ribosylamino)pyrimidin-4(3H)-one <=> 5-Amino-6-(5'-phosphoribosylamino)uracil. 2,5-Diamino-6-(5-phospho-D-ribosylamino)pyrimidin-4(3H)-one + H2O <=> 5-Amino-6-(5'-phosphoribosylamino)uracil + Ammonia (R03459, EC 3.5.4.26). Catalysed by diaminohydroxyphosphoribosylaminopyrimidine deaminase / 5-amino-6-(5-phosphoribosylamino)uracil reductase: ribD (FIV45_08990).
(3) 5-Amino-6-(5'-phosphoribosylamino)uracil <=> 5-Amino-6-(5'-phospho-D-ribitylamino)uracil. 5-Amino-6-(5'-phospho-D-ribitylamino)uracil + NADP+ <=> 5-Amino-6-(5'-phosphoribosylamino)uracil + NADPH + H+ (R03458, EC 1.1.1.193). Catalysed by diaminohydroxyphosphoribosylaminopyrimidine deaminase / 5-amino-6-(5-phosphoribosylamino)uracil reductase: ribD.
(4) 5-Amino-6-(5'-phospho-D-ribitylamino)uracil <=> 5-Amino-6-(1-D-ribitylamino)uracil. Reaction R07280. No gene is listed for this step.
(5) New starting compound: D-Ribulose 5-phosphate <=> L-3,4-Dihydroxybutan-2-one 4-phosphate. D-Ribulose 5-phosphate <=> L-3,4-Dihydroxybutan-2-one 4-phosphate + Formate (R07281, EC 4.1.99.12). Catalysed by 3,4-dihydroxy 2-butanone 4-phosphate synthase / GTP cyclohydrolase II: ribB.
(6) 5-Amino-6-(1-D-ribitylamino)uracil + L-3,4-Dihydroxybutan-2-one 4-phosphate <=> 6,7-Dimethyl-8-(D-ribityl)lumazine. 5-Amino-6-(1-D-ribitylamino)uracil + L-3,4-Dihydroxybutan-2-one 4-phosphate <=> 6,7-Dimethyl-8-(D-ribityl)lumazine + 2 H2O + Orthophosphate (R04457, EC 2.5.1.78). Catalysed by 6,7-dimethyl-8-ribityllumazine synthase: FIV45_05190, FIV45_08975.
(7) 6,7-Dimethyl-8-(D-ribityl)lumazine <=> Riboflavin. 2 6,7-Dimethyl-8-(D-ribityl)lumazine <=> Riboflavin + 5-Amino-6-(1-D-ribitylamino)uracil (R00066, EC 2.5.1.9). Catalysed by riboflavin synthase: FIV45_08985.
(8) Riboflavin <=> FMN. ATP + Riboflavin <=> ADP + FMN (R00549, EC 2.7.1.26). Catalysed by riboflavin kinase / FMN adenylyltransferase: FIV45_01315.
(9) FMN <=> FAD. ATP + FMN <=> Diphosphate + FAD (R00161, EC 2.7.7.2). Catalysed by riboflavin kinase / FMN adenylyltransferase: FIV45_01315.

C5 isoprenoid biosynthesis, non-mevalonate pathway (module M00096, partly present):
(1) D-Glyceraldehyde 3-phosphate + Pyruvate <=> 1-Deoxy-D-xylulose 5-phosphate. Pyruvate + D-Glyceraldehyde 3-phosphate <=> 1-Deoxy-D-xylulose 5-phosphate + CO2 (R05636, EC 2.2.1.7). Catalysed by 1-deoxy-D-xylulose-5-phosphate synthase: FIV45_05765.
(2) 1-Deoxy-D-xylulose 5-phosphate <=> 2-C-Methyl-D-erythritol 4-phosphate. 2-C-Methyl-D-erythritol 4-phosphate + NADP+ <=> 1-Deoxy-D-xylulose 5-phosphate + NADPH + H+ (R05688, EC 1.1.1.267). Catalysed by 1-deoxy-D-xylulose-5-phosphate reductoisomerase: FIV45_10760.
(3) 2-C-Methyl-D-erythritol 4-phosphate <=> 4-(Cytidine 5'-diphospho)-2-C-methyl-D-erythritol. 2-C-Methyl-D-erythritol 4-phosphate + CTP <=> 4-(Cytidine 5'-diphospho)-2-C-methyl-D-erythritol + Diphosphate (R05633, EC 2.7.7.60). Catalysed by 2-C-methyl-D-erythritol 4-phosphate cytidylyltransferase / 2-C-methyl-D-erythritol 2,4-cyclodiphosphate synthase: FIV45_07420.
(4) 4-(Cytidine 5'-diphospho)-2-C-methyl-D-erythritol <=> 2-Phospho-4-(cytidine 5'-diphospho)-2-C-methyl-D-erythritol. 4-(Cytidine 5'-diphospho)-2-C-methyl-D-erythritol + ATP <=> 2-Phospho-4-(cytidine 5'-diphospho)-2-C-methyl-D-erythritol + ADP (R05634, EC 2.7.1.148). Catalysed by 4-diphosphocytidyl-2-C-methyl-D-erythritol kinase: FIV45_06155.
(5) 2-Phospho-4-(cytidine 5'-diphospho)-2-C-methyl-D-erythritol <=> 2-C-Methyl-D-erythritol 2,4-cyclodiphosphate. 2-Phospho-4-(cytidine 5'-diphospho)-2-C-methyl-D-erythritol <=> 2-C-Methyl-D-erythritol 2,4-cyclodiphosphate + CMP (R05637, EC 4.6.1.12). Catalysed by 2-C-methyl-D-erythritol 4-phosphate cytidylyltransferase / 2-C-methyl-D-erythritol 2,4-cyclodiphosphate synthase: FIV45_07420.
(6) 2-C-Methyl-D-erythritol 2,4-cyclodiphosphate <=> 1-Hydroxy-2-methyl-2-butenyl 4-diphosphate. 2-C-Methyl-D-erythritol 2,4-cyclodiphosphate + 2 Reduced ferredoxin <=> 1-Hydroxy-2-methyl-2-butenyl 4-diphosphate + H2O + 2 Oxidized ferredoxin (R08689, EC 1.17.7.1). Catalysed by (E)-4-hydroxy-3-methylbut-2-enyl-diphosphate synthase: ispG (FIV45_17750). Alternatively: 1-Hydroxy-2-methyl-2-butenyl 4-diphosphate + H2O + Oxidized flavodoxin <=> 2-C-Methyl-D-erythritol 2,4-cyclodiphosphate + Reduced flavodoxin (R10859, EC 1.17.7.3). Catalysed by (E)-4-hydroxy-3-methylbut-2-enyl-diphosphate synthase: ispG.
(7) 1-Hydroxy-2-methyl-2-butenyl 4-diphosphate <=> Isopentenyl diphosphate. 1-Hydroxy-2-methyl-2-butenyl 4-diphosphate + 2 Reduced ferredoxin + 2 H+ <=> Isopentenyl diphosphate + 2 Oxidized ferredoxin + H2O (R05884, EC 1.17.7.4). Catalysed by 4-hydroxy-3-methylbut-2-en-1-yl diphosphate reductase: ispH (FIV45_13940).
(8) Isopentenyl diphosphate <=> Dimethylallyl diphosphate. Reaction R01123. No gene is listed for this step.

Lysine biosynthesis, DAP aminotransferase pathway, aspartate => lysine (module M00527, partly present):
(1) L-Aspartate <=> 4-Phospho-L-aspartate. Reaction R00480 (FIV45_16720, FIV45_17770), as in step 1 of module M00018.
(2) 4-Phospho-L-aspartate <=> L-Aspartate 4-semialdehyde. Reaction R02291 (FIV45_00300), as in step 2 of module M00018.
(3) L-Aspartate 4-semialdehyde <=> (2S,4S)-4-Hydroxy-2,3,4,5-tetrahydrodipicolinate. L-Aspartate 4-semialdehyde + Pyruvate <=> (2S,4S)-4-Hydroxy-2,3,4,5-tetrahydrodipicolinate + H2O (R10147, EC 4.3.3.7). Catalysed by 4-hydroxy-tetrahydrodipicolinate synthase: FIV45_09645, FIV45_16920.
(4) (2S,4S)-4-Hydroxy-2,3,4,5-tetrahydrodipicolinate <=> 2,3,4,5-Tetrahydrodipicolinate. 2,3,4,5-Tetrahydrodipicolinate + NAD+ + H2O <=> (2S,4S)-4-Hydroxy-2,3,4,5-tetrahydrodipicolinate + NADH + H+ (R04198, EC 1.17.1.8). Catalysed by 4-hydroxy-tetrahydrodipicolinate reductase: FIV45_01205. Alternatively: 2,3,4,5-Tetrahydrodipicolinate + NADP+ + H2O <=> (2S,4S)-4-Hydroxy-2,3,4,5-tetrahydrodipicolinate + NADPH + H+ (R04199, EC 1.17.1.8). Catalysed by 4-hydroxy-tetrahydrodipicolinate reductase: FIV45_01205.
(5) 2,3,4,5-Tetrahydrodipicolinate <=> LL-2,6-Diaminoheptanedioate. Reaction R07613. No gene is listed for this step.
(6) LL-2,6-Diaminoheptanedioate <=> meso-2,6-Diaminoheptanedioate (R02735, EC 5.1.1.7). Catalysed by diaminopimelate epimerase: FIV45_16125.
(7) meso-2,6-Diaminoheptanedioate <=> L-Lysine. meso-2,6-Diaminoheptanedioate <=> L-Lysine + CO2 (R00451, EC 4.1.1.20). Catalysed by diaminopimelate decarboxylase: FIV45_06905, lysA (FIV45_15595), lysA (FIV45_17055).

Ubiquinone biosynthesis, prokaryotes, chorismate (+ polyprenyl-PP) => ubiquinol (module M00117, partly present):
(1) Chorismate <=> 4-Hydroxybenzoate. Reaction R01302. No gene is listed for this step.
(2) 4-Hydroxybenzoate + all-trans-Polyprenyl diphosphate <=> 4-Hydroxy-3-polyprenylbenzoate. all-trans-Polyprenyl diphosphate + 4-Hydroxybenzoate <=> 4-Hydroxy-3-polyprenylbenzoate + Diphosphate (R05000, EC 2.5.1.39). Catalysed by 4-hydroxybenzoate polyprenyltransferase: FIV45_01460.
(3) 4-Hydroxy-3-polyprenylbenzoate <=> 2-Polyprenylphenol. 2-Polyprenylphenol + CO2 <=> 4-Hydroxy-3-polyprenylbenzoate (R04985, EC 4.1.1.98). Catalysed by 4-hydroxy-3-polyprenylbenzoate decarboxylase: FIV45_01425; flavin prenyltransferase: FIV45_01825.
(4) 2-Polyprenylphenol <=> 2-Polyprenyl-6-hydroxyphenol. Reaction R08768. No gene is listed for this step.
(5) 2-Polyprenyl-6-hydroxyphenol <=> 2-Polyprenyl-6-methoxyphenol. 2-Polyprenyl-6-hydroxyphenol + S-Adenosyl-L-methionine <=> 2-Polyprenyl-6-methoxyphenol + S-Adenosyl-L-homocysteine (R08769, EC 2.1.1.222). Catalysed by 2-polyprenyl-6-hydroxyphenyl methylase / 3-demethylubiquinone-9 3-methyltransferase: ubiG (FIV45_17775).
(6) 2-Polyprenyl-6-methoxyphenol <=> 2-Methoxy-6-all-trans-polyprenyl-1,4-benzoquinol. 2-Polyprenyl-6-methoxyphenol + Oxygen <=> 2-Methoxy-6-all-trans-polyprenyl-1,4-benzoquinol + H2O (R12658, EC 1.14.13.-). Catalysed by 2-octaprenyl-6-methoxyphenol hydroxylase: FIV45_00350.
(7) 2-Methoxy-6-all-trans-polyprenyl-1,4-benzoquinol <=> 5-Methoxy-2-methyl-3-(all-trans-polyprenyl)benzene-1,4-diol. S-Adenosyl-L-methionine + 2-Methoxy-6-all-trans-polyprenyl-1,4-benzoquinol <=> S-Adenosyl-L-homocysteine + 5-Methoxy-2-methyl-3-(all-trans-polyprenyl)benzene-1,4-diol (R09737, EC 2.1.1.201). Catalysed by demethylmenaquinone methyltransferase / 2-methoxy-6-polyprenyl-1,4-benzoquinol methylase: ubiE (FIV45_18335).
(8) 5-Methoxy-2-methyl-3-(all-trans-polyprenyl)benzene-1,4-diol <=> 3-Demethylubiquinol. 5-Methoxy-2-methyl-3-(all-trans-polyprenyl)benzene-1,4-diol + Reduced acceptor + Oxygen <=> 3-Demethylubiquinol + Acceptor + H2O (R12067, EC 1.14.99.60). Catalysed by 3-demethoxyubiquinol 3-hydroxylase: FIV45_15290.
(9) 3-Demethylubiquinol <=> Ubiquinol. S-Adenosyl-L-methionine + 3-Demethylubiquinol <=> S-Adenosyl-L-homocysteine + Ubiquinol (R12657, EC 2.1.1.64). Catalysed by 2-polyprenyl-6-hydroxyphenyl methylase / 3-demethylubiquinone-9 3-methyltransferase: ubiG.

Ubiquinone biosynthesis, O2-independent, prokaryotes, chorismate (+ polyprenyl-PP) => ubiquinol (module M00989, partly present):
(1) Chorismate <=> 4-Hydroxybenzoate. Reaction R01302. No gene is listed for this step.
(2) 4-Hydroxybenzoate + all-trans-Polyprenyl diphosphate <=> 4-Hydroxy-3-polyprenylbenzoate. Reaction R05000 (FIV45_01460), as in step 2 of module M00117.
(3) 4-Hydroxy-3-polyprenylbenzoate <=> 2-Polyprenylphenol. Reaction R04985 (FIV45_01425, FIV45_01825), as in step 3 of module M00117.
(4) 2-Polyprenylphenol <=> 2-Polyprenyl-6-hydroxyphenol. 2-Polyprenylphenol + Prephenate + Acceptor <=> 2-Polyprenyl-6-hydroxyphenol + Phenylpyruvate + CO2 + Reduced acceptor (R13439, EC 1.97.1.15). Catalysed by 2-(all-trans-polyprenyl)phenol 6-hydroxylase (prephenate) UbiU: FIV45_16095; 2-(all-trans-polyprenyl)phenol 6-hydroxylase (prephenate) UbiV: FIV45_16100.
(5) 2-Polyprenyl-6-hydroxyphenol <=> 2-Polyprenyl-6-methoxyphenol. Reaction R08769 (ubiG), as in step 5 of module M00117.
(6) 2-Polyprenyl-6-methoxyphenol <=> 2-Methoxy-6-all-trans-polyprenyl-1,4-benzoquinol. 2-Polyprenyl-6-methoxyphenol + Prephenate + Acceptor <=> 2-Methoxy-6-all-trans-polyprenyl-1,4-benzoquinol + Phenylpyruvate + CO2 + Reduced acceptor (R13440, EC 1.97.1.15). Catalysed by 2-(all-trans-polyprenyl)phenol 6-hydroxylase (prephenate) UbiU: FIV45_16095; 2-(all-trans-polyprenyl)phenol 6-hydroxylase (prephenate) UbiV: FIV45_16100.
(7) 2-Methoxy-6-all-trans-polyprenyl-1,4-benzoquinol <=> 5-Methoxy-2-methyl-3-(all-trans-polyprenyl)benzene-1,4-diol. Reaction R09737 (ubiE), as in step 7 of module M00117.
(8) 5-Methoxy-2-methyl-3-(all-trans-polyprenyl)benzene-1,4-diol <=> 3-Demethylubiquinol. 5-Methoxy-2-methyl-3-(all-trans-polyprenyl)benzene-1,4-diol + Prephenate + Acceptor <=> 3-Demethylubiquinol + Phenylpyruvate + CO2 + Reduced acceptor (R13441, EC 1.97.1.15). Catalysed by 2-(all-trans-polyprenyl)phenol 6-hydroxylase (prephenate) UbiU: FIV45_16095; 2-(all-trans-polyprenyl)phenol 6-hydroxylase (prephenate) UbiV: FIV45_16100.
(9) 3-Demethylubiquinol <=> Ubiquinol. Reaction R12657 (ubiG), as in step 9 of module M00117.

Glyoxylate cycle (module M00012, partly present):
(1) Acetyl-CoA + Oxaloacetate <=> Citrate. Citrate + CoA <=> Acetyl-CoA + H2O + Oxaloacetate (R00351, EC 2.3.3.1). Catalysed by citrate synthase: gltA (FIV45_10730).
(2) Citrate <=> cis-Aconitate. Citrate <=> cis-Aconitate + H2O (R01325, EC 4.2.1.3). Catalysed by aconitate hydratase A / 2-methylisocitrate dehydratase: acnA (FIV45_16420).
(3) cis-Aconitate <=> Isocitrate. Isocitrate <=> cis-Aconitate + H2O (R01900, EC 4.2.1.3). Catalysed by aconitate hydratase A / 2-methylisocitrate dehydratase: acnA.
(4) Isocitrate <=> Glyoxylate. Reaction R00479. No gene is listed for this step.
(5) Acetyl-CoA + Glyoxylate <=> (S)-Malate. (S)-Malate + CoA <=> Acetyl-CoA + H2O + Glyoxylate (R00472, EC 2.3.3.9). Catalysed by malate synthase: FIV45_11165.
(6) (S)-Malate <=> Oxaloacetate. (S)-Malate + NAD+ <=> Oxaloacetate + NADH + H+ (R00342, EC 1.1.1.37). Catalysed by malate dehydrogenase: mdh (FIV45_00840).

Ornithine-ammonia cycle (module M00978, partly present):
(1) Ammonia <=> L-Glutamine. ATP + L-Glutamate + Ammonia <=> ADP + Orthophosphate + L-Glutamine (R00253, EC 6.3.1.2). Catalysed by glutamine synthetase: FIV45_11450, glnA (FIV45_13200).
(2) L-Glutamine <=> Carbamoyl phosphate. 2 ATP + L-Glutamine + HCO3- + H2O <=> 2 ADP + Orthophosphate + L-Glutamate + Carbamoyl phosphate (R00575, EC 6.3.5.5). Catalysed by carbamoyl-phosphate synthase large subunit: carB (FIV45_02090); carbamoyl-phosphate synthase small subunit: carA (FIV45_02095).
(3) Carbamoyl phosphate <=> L-Citrulline. Carbamoyl phosphate + L-Ornithine <=> Orthophosphate + L-Citrulline (R01398, EC 2.1.3.3). Catalysed by ornithine carbamoyltransferase: argF (FIV45_06360).
(4) L-Citrulline <=> N-(L-Arginino)succinate. ATP + L-Citrulline + L-Aspartate <=> AMP + Diphosphate + N-(L-Arginino)succinate (R01954, EC 6.3.4.5). Catalysed by argininosuccinate synthase: FIV45_08560.
(5) N-(L-Arginino)succinate <=> L-Arginine. N-(L-Arginino)succinate <=> Fumarate + L-Arginine (R01086, EC 4.3.2.1). Catalysed by argininosuccinate lyase: argH (FIV45_15600).
(6) L-Arginine <=> CO2 + Ammonia. Reaction R13308. No gene is listed for this step.

Pantothenate biosynthesis, valine/L-aspartate => pantothenate (module M00119, partly present):
(1) L-Valine <=> 3-Methyl-2-oxobutanoic acid. Reaction R01214 (FIV45_02630, FIV45_07975, FIV45_10210, FIV45_17465), as in step 5 of module M00019.
(2) 3-Methyl-2-oxobutanoic acid <=> 2-Dehydropantoate. 5,10-Methylenetetrahydrofolate + 3-Methyl-2-oxobutanoic acid + H2O <=> Tetrahydrofolate + 2-Dehydropantoate (R01226, EC 2.1.2.11). Catalysed by 3-methyl-2-oxobutanoate hydroxymethyltransferase: panB (FIV45_10645).
(3) 2-Dehydropantoate <=> (R)-Pantoate. (R)-Pantoate + NADP+ <=> 2-Dehydropantoate + NADPH + H+ (R02472, EC 1.1.1.169). Catalysed by 2-dehydropantoate 2-reductase: FIV45_08390.
(4) New starting compound: L-Aspartate <=> beta-Alanine. Reaction R00489. No gene is listed for this step.
(5) (R)-Pantoate + beta-Alanine <=> Pantothenate. ATP + (R)-Pantoate + beta-Alanine <=> AMP + Diphosphate + Pantothenate (R02473, EC 6.3.2.1). Catalysed by pantoate--beta-alanine ligase: FIV45_08730.

Phenylalanine biosynthesis, chorismate => phenylpyruvate => phenylalanine (module M00024, partly present):
(1) Chorismate <=> Prephenate (R01715, EC 5.4.99.5). Catalysed by chorismate mutase: FIV45_05505.
(2) Prephenate <=> Phenylpyruvate. Prephenate <=> Phenylpyruvate + H2O + CO2 (R01373, EC 4.2.1.51). Catalysed by prephenate dehydratase: FIV45_03770.
(3) Phenylpyruvate <=> L-Phenylalanine. L-Phenylalanine + 2-Oxoglutarate <=> Phenylpyruvate + L-Glutamate (R00694, EC 2.6.1.1, 2.6.1.9). Catalysed by aspartate aminotransferase: FIV45_07795, FIV45_15035; histidinol-phosphate aminotransferase: FIV45_04405, FIV45_15545, FIV45_17135.

C10-C20 isoprenoid biosynthesis, bacteria (module M00364, partly present):
(1) Dimethylallyl diphosphate + Isopentenyl diphosphate <=> Geranyl diphosphate. Dimethylallyl diphosphate + Isopentenyl diphosphate <=> Diphosphate + Geranyl diphosphate (R01658, EC 2.5.1.1). Catalysed by farnesyl diphosphate synthase: FIV45_05760.
(2) Geranyl diphosphate + Isopentenyl diphosphate <=> trans,trans-Farnesyl diphosphate. Geranyl diphosphate + Isopentenyl diphosphate <=> Diphosphate + trans,trans-Farnesyl diphosphate (R02003, EC 2.5.1.10). Catalysed by farnesyl diphosphate synthase: FIV45_05760.
(3) trans,trans-Farnesyl diphosphate + Isopentenyl diphosphate <=> Geranylgeranyl diphosphate. Reaction R02061. No gene is listed for this step.

Further reactions:
* 3-Oxo-OPC8-CoA <=> OPC6-CoA. OPC6-CoA + Acetyl-CoA <=> CoA + 3-Oxo-OPC8-CoA (R07891, EC 2.3.1.16). Catalysed by acetyl-CoA acyltransferase: FIV45_02625, FIV45_09145, FIV45_10215.
* 3-Oxo-OPC6-CoA <=> OPC4-CoA. OPC4-CoA + Acetyl-CoA <=> CoA + 3-Oxo-OPC6-CoA (R07895, EC 2.3.1.16). Catalysed by acetyl-CoA acyltransferase: FIV45_02625, FIV45_09145, FIV45_10215.
* 3-Oxo-OPC4-CoA <=> (+)-7-Isojasmonic acid CoA. (+)-7-Isojasmonic acid CoA + Acetyl-CoA <=> CoA + 3-Oxo-OPC4-CoA (R07899, EC 2.3.1.16). Catalysed by acetyl-CoA acyltransferase: FIV45_02625, FIV45_09145, FIV45_10215.
* Geranylgeranyl diphosphate <=> Prephytoene diphosphate. 2 Geranylgeranyl diphosphate <=> Diphosphate + Prephytoene diphosphate (R02065, EC 2.5.1.32). Catalysed by 15-cis-phytoene synthase: FIV45_07745.
* Prephytoene diphosphate <=> 15-cis-Phytoene. Prephytoene diphosphate <=> Diphosphate + 15-cis-Phytoene (R04218, EC 2.5.1.32). Catalysed by 15-cis-phytoene synthase: FIV45_07745.
* Acetyl-CoA <=> Acetoacetyl-CoA. 2 Acetyl-CoA <=> CoA + Acetoacetyl-CoA (R00238, EC 2.3.1.16, 2.3.1.9). Catalysed by acetyl-CoA C-acetyltransferase: FIV45_02625, FIV45_02735, FIV45_03895, FIV45_05540, FIV45_09145, FIV45_10215, FIV45_10460, FIV45_10465, FIV45_12435, FIV45_15510.
* trans-Anhydromevalonate 5-phosphate <=> Isopentenyl phosphate. trans-Anhydromevalonate 5-phosphate <=> Isopentenyl phosphate + CO2 (R12895, EC 4.1.1.126). Catalysed by flavin prenyltransferase: FIV45_01825.
* 2-Phosphoglycolate <=> Glycolate. 2-Phosphoglycolate + H2O <=> Glycolate + Orthophosphate (R01334, EC 3.1.3.18). Catalysed by phosphoglycolate phosphatase: FIV45_04645, FIV45_06985.
* Glyoxylate + L-Glutamate <=> 2-Oxoglutarate + Glycine. Glycine + 2-Oxoglutarate <=> Glyoxylate + L-Glutamate (R00372, EC 2.6.1.44). Catalysed by alanine-glyoxylate transaminase / serine-glyoxylate transaminase / serine-pyruvate transaminase: FIV45_16505.
* Glycine <=> L-Serine. 5,10-Methylenetetrahydrofolate + Glycine + H2O <=> Tetrahydrofolate + L-Serine (R00945, EC 2.1.2.1). Catalysed by glycine hydroxymethyltransferase: FIV45_09000.
* L-Serine + Glyoxylate <=> Hydroxypyruvate + Glycine (R00588, EC 2.6.1.45). Catalysed by alanine-glyoxylate transaminase / serine-glyoxylate transaminase / serine-pyruvate transaminase: FIV45_16505.
* Hydroxypyruvate <=> D-Glycerate. D-Glycerate + NAD+ <=> Hydroxypyruvate + NADH + H+ (R01388, EC 1.1.1.26, 1.1.1.81). Catalysed by glyoxylate reductase: FIV45_18285; glyoxylate/hydroxypyruvate reductase: FIV45_07685.
* Hydroxypyruvate <=> D-Glycerate. D-Glycerate + NADP+ <=> Hydroxypyruvate + NADPH + H+ (R01392, EC 1.1.1.79, 1.1.1.81). Catalysed by glyoxylate/hydroxypyruvate reductase: FIV45_07685.
* Glycine <=> Ammonia. Glycine + Tetrahydrofolate + NAD+ <=> 5,10-Methylenetetrahydrofolate + Ammonia + CO2 + NADH + H+ (R01221, EC 1.4.1.27). Catalysed by glycine cleavage system P protein (glycine dehydrogenase) subunit 1: FIV45_13960; glycine cleavage system P protein (glycine dehydrogenase) subunit 2: FIV45_13965; dihydrolipoyl dehydrogenase: FIV45_00865, lpdA (FIV45_07360), lpdA (FIV45_08460); glycine cleavage system T protein (aminomethyltransferase): gcvT (FIV45_13950); glycine cleavage system H protein: gcvH (FIV45_13955).
* Demethylmenaquinol <=> Menaquinol. Demethylmenaquinol + S-Adenosyl-L-methionine <=> Menaquinol + S-Adenosyl-L-homocysteine (R09736, EC 2.1.1.163). Catalysed by demethylmenaquinone methyltransferase / 2-methoxy-6-polyprenyl-1,4-benzoquinol methylase: ubiE.
* 3,4-Dihydroxy-L-phenylalanine <=> 4,5-seco-Dopa. 3,4-Dihydroxy-L-phenylalanine + Oxygen <=> 4,5-seco-Dopa (R08836, EC 1.13.11.-). Catalysed by 4,5-DOPA dioxygenase extradiol: ygiD (FIV45_16835).
* D-Fructose 6-phosphate <=> D-Mannose 6-phosphate. D-Mannose 6-phosphate <=> D-Fructose 6-phosphate (R00772, EC 5.3.1.8). Catalysed by mannose-6-phosphate isomerase: FIV45_05390.
* D-Mannose 6-phosphate <=> D-Mannose 1-phosphate (R01818, EC 5.4.2.8). Catalysed by phosphomannomutase: cpsG (FIV45_06115), FIV45_08710, FIV45_12050.
* D-Mannose 1-phosphate <=> GDP-mannose. GTP + D-Mannose 1-phosphate <=> Diphosphate + GDP-mannose (R00885, EC 2.7.7.13). Catalysed by mannose-1-phosphate guanylyltransferase: FIV45_06280.
* Glycine <=> 5-Aminolevulinate. Succinyl-CoA + Glycine <=> 5-Aminolevulinate + CoA + CO2 (R00830, EC 2.3.1.37). Catalysed by 5-aminolevulinate synthase: hemA (FIV45_09015).
* Uroporphyrinogen III <=> Precorrin 2. 2 S-Adenosyl-L-methionine + Uroporphyrinogen III <=> 2 S-Adenosyl-L-homocysteine + Precorrin 2 (R03194, EC 2.1.1.107). Catalysed by uroporphyrin-III C-methyltransferase: cobA (FIV45_12960).
* Anthranilate <=> Anthraniloyl-CoA. ATP + Anthranilate + CoA <=> AMP + Diphosphate + Anthraniloyl-CoA (R00982, EC 6.2.1.32). Catalysed by 2-aminobenzoate-CoA ligase: FIV45_00665.
* Anthraniloyl-CoA <=> 2-Methylquinolin-4-ol. Anthraniloyl-CoA + 2 Malonyl-CoA <=> 2-Methylquinolin-4-ol + 3 CO2 + 3 CoA (R12049, EC 2.3.1.-). Catalysed by acyl carrier protein: FIV45_06885, FIV45_07100, FIV45_09690.
* Indoleglycerol phosphate <=> Indole. Indoleglycerol phosphate <=> Indole + D-Glyceraldehyde 3-phosphate (R02340, EC 4.2.1.20). Catalysed by tryptophan synthase alpha chain: FIV45_01015; tryptophan synthase beta chain: trpB.
* L-Methionine <=> S-Adenosyl-L-methionine. Orthophosphate + Diphosphate + S-Adenosyl-L-methionine <=> ATP + L-Methionine + H2O (R00177, EC 2.5.1.6). Catalysed by S-adenosylmethionine synthetase: FIV45_18220.
* Phosphoenolpyruvate <=> 3-Phosphonopyruvate (R00661, EC 5.4.2.9). Catalysed by phosphoenolpyruvate phosphomutase / 2-hydroxyethylphosphonate cytidylyltransferase: aepX (FIV45_08000).
* 3-Phosphonopyruvate <=> Phosphonoacetaldehyde. 3-Phosphonopyruvate <=> Phosphonoacetaldehyde + CO2 (R04053, EC 4.1.1.82). Catalysed by phosphonopyruvate decarboxylase: aepY (FIV45_08010).
* 2-Hydroxyethylphosphonate <=> Cytidine 5'-{[hydroxy(2-hydroxyethyl)phosphonoyl]phosphate}. 2-Hydroxyethylphosphonate + CTP <=> Cytidine 5'-{[hydroxy(2-hydroxyethyl)phosphonoyl]phosphate} + Diphosphate (R12498, EC 2.7.7.104). Catalysed by phosphoenolpyruvate phosphomutase / 2-hydroxyethylphosphonate cytidylyltransferase: aepX.
* L-Tryptophan <=> Tryptamine. L-Tryptophan <=> Tryptamine + CO2 (R00685, EC 4.1.1.105, 4.1.1.28). Catalysed by aromatic-L-amino-acid/L-tryptophan decarboxylase: FIV45_05520.
* L-Tryptophan <=> 7-Chloro-L-tryptophan. L-Tryptophan + FADH2 + Cl- + Oxygen + H+ <=> 7-Chloro-L-tryptophan + FAD + 2 H2O (R09570, EC 1.14.19.9). Catalysed by tryptophan 7-halogenase: FIV45_02305, FIV45_03215, FIV45_03600, FIV45_12000.
* L-Arogenate <=> L-Tyrosine. L-Arogenate + NAD+ <=> L-Tyrosine + CO2 + NADH + H+ (R00732, EC 1.3.1.43). Catalysed by cyclohexadieny/prephenate dehydrogenase: FIV45_15550.
* L-Arogenate <=> L-Phenylalanine. L-Arogenate <=> L-Phenylalanine + H2O + CO2 (R00691, EC 4.2.1.51). Catalysed by prephenate dehydratase: FIV45_03770.
